Lactobacillus plantarum strain GB-LP1 (Tjmoutinho/Lactobacillus): Reactions with no subsystem (part 1 of 2)
Organism: Lactiplantibacillus plantarum
278 reactions and 241 genes.

1. N-Acyl-L-aspartate amidohydrolase (rxn00390_c), EC 3.5.1.15
   H2O + N-Acyl-L-aspartate <=> L-Aspartate + Carboxylic acid  (cytosol)
   Genes: 1590_._551_._peg_._2144

2. aminopeptidase (rxn12637_c), EC 3.4.13.18
   H2O + gly-asp-L <=> Glycine + L-Aspartate  (cytosol)
   Genes: 1590_._551_._peg_._217 or 1590_._551_._peg_._1277

3. Gly-Phe aminopeptidase (rxn12846_c), EC 3.4.11.2
   H2O + Gly-Phe <=> Glycine + L-Phenylalanine  (cytosol)
   Genes: 1590_._551_._peg_._217 or 1590_._551_._peg_._1277

4. aminopeptidase (rxn12641_c), EC 3.4.13.18
   H2O + L-alanylglycine <=> Glycine + L-Alanine  (cytosol)
   Genes: 1590_._551_._peg_._217 or 1590_._551_._peg_._1277

5. Gly-Try aminopeptidase (rxn12847_c), EC 3.4.11.2
   H2O + Gly-Tyr <=> Glycine + L-Tyrosine  (cytosol)
   Genes: 1590_._551_._peg_._217 or 1590_._551_._peg_._1277

6. aminopeptidase (rxn12646_c), EC 3.4.13.18
   H2O + Gly-Gln <=> Glycine + L-Glutamine  (cytosol)
   Genes: 1590_._551_._peg_._217 or 1590_._551_._peg_._1277

7. Gly-Cys aminopeptidase (rxn12844_c), EC 3.4.11.2
   H2O + Gly-Cys <=> Glycine + L-Cysteine  (cytosol)
   Genes: 1590_._551_._peg_._217 or 1590_._551_._peg_._1277

8. methionyl aminopeptidase (rxn12634_c)
   H2O + gly-glu-L <=> L-Glutamate + Glycine  (cytosol)
   Genes: 1590_._551_._peg_._217 or 1590_._551_._peg_._1277

9. 10-Formyltetrahydrofolate:L-glutamate ligase (ADP-forming) (rxn01210_c), EC 6.3.2.12, 6.3.2.17
   ATP + L-Glutamate + 10-Formyltetrahydrofolate => ADP + Phosphate + H+ + 10-Formyl-THF-L-glutamate  (cytosol)
   Genes: (1590_._551_._peg_._1937 or 1590_._551_._peg_._2746) and (1590_._551_._peg_._1937 or 1590_._551_._peg_._2746)

10. methionyl aminopeptidase (rxn12640_c)
   H2O + ala-L-glu-L <=> L-Glutamate + L-Alanine  (cytosol)
   Genes: 1590_._551_._peg_._217 or 1590_._551_._peg_._1277

11. 4-Hydroxy-L-glutamate:2-oxoglutarate aminotransferase (rxn02339_c), EC 2.6.1.23
   2-Oxoglutarate + 4-Hydroxy-L-glutamate <=> L-Glutamate + 4-Hydroxy-2-oxoglutarate  (cytosol)
   Genes: 1590_._551_._peg_._1010 or 1590_._551_._peg_._1108 or 1590_._551_._peg_._1110 or 1590_._551_._peg_._1422 or 1590_._551_._peg_._2200 or 1590_._551_._peg_._2201 or 1590_._551_._peg_._691

12. ATP:L-glutamate 1-phosphotransferase (rxn00181_c), EC 2.7.2.13
   ATP + L-Glutamate + H+ <=> ADP + L-Glutamyl 1-phosphate  (cytosol)
   Genes: 1590_._551_._peg_._616

13. GramPositiveBiomass auto biomass (bio1)
   41.2914 ATP + 0.00793966 NAD + 0.00793966 NADP + 0.00793966 CoA + 0.00793966 FAD + 0.00793966 Pyridoxal phosphate + 0.00793966 S-Adenosyl-L-methionine + 0.261005 L-Glutamate + 0.00793966 Heme + 0.00793966 Mn2+ + 0.409331 Glycine + 0.00793966 Zn2+ + 0.267561 L-Alanine + 0.0424026 GTP + 0.323695 L-Lysine + 0.148326 L-Aspartate + 0.00793966 GSH + 0.00793966 Sulfate + 0.193398 L-Arginine + 0.0261242 CTP + 0.261005 L-Glutamine + 0.216753 L-Serine + 0.00793966 TPP + 0.00793966 Cu2+ + 0.113498 L-Methionine + 0.0282247 UTP + 0.00793966 Ca2+ + 0.0544956 L-Tryptophan + 0.176189 L-Phenylalanine + 41.257 H+ + 0.11104 L-Tyrosine + 0.056954 L-Cysteine + 0.00793966 Tetrahydrofolate + 0.00793966 Cl- + 0.34746 L-Leucine + 0.0148161 dATP + 0.00793966 Putrescine + 0.0819482 L-Histidine + 0.161028 L-Proline + 0.148326 L-Asparagine + 0.00793966 Co2+ + 0.307716 L-Valine + 0.186842 L-Threonine + 0.00793966 Calomide + 0.00793966 10-Formyltetrahydrofolate + 0.00793966 K+ + 0.00793966 Riboflavin + 0.0120587 dGTP + 0.00793966 Mg + 0.00793966 Spermidine + 0.270429 L-Isoleucine + 0.00793966 5-Methyltetrahydrofolate + 0.0120587 dCTP + 0.0148161 TTP + 0.00793966 Siroheme + 0.00180606 Bactoprenyl diphosphate + 0.00793966 Fe2+ + 0.00793966 fe3 + 0.00180606 tcam + 0.00793966 ACP + 0.00793966 2-Demethylmenaquinone 8 + 0.00793966 Menaquinone 8 + 0.00858713 phosphatidylethanolamine dioctadecanoyl + 0.00858713 Phosphatidylglycerol dioctadecanoyl + 0.00793966 Ubiquinone-8 + 0.00180606 Peptidoglycan polymer (n subunits) + 0.00180606 glycerol teichoic acid (n=45), linked, unsubstituted + 0.00180606 glycerol teichoic acid (n=45), linked, D-ala substituted + 0.00180606 glycerol teichoic acid (n=45), linked, glucose substituted + 0.00858713 Diisoheptadecanoylphosphatidylethanolamine + 0.00858713 Dianteisoheptadecanoylphosphatidylethanolamine + 0.00858713 Diisoheptadecanoylphosphatidylglycerol + 0.00858713 Dianteisoheptadecanoylphosphatidylglycerol + 0.00180606 Stearoyllipoteichoic acid (n=24), linked, unsubstituted + 0.00180606 Isoheptadecanoyllipoteichoic acid (n=24), linked, unsubstituted + 0.00180606 Anteisoheptadecanoyllipoteichoic acid (n=24), linked, unsubstituted + 0.00180606 Stearoyllipoteichoic acid (n=24), linked, glucose substituted + 0.00180606 Isoheptadecanoyllipoteichoic acid (n=24), linked, glucose substituted + 0.00180606 Anteisoheptadecanoyllipoteichoic acid (n=24), linked, glucose substituted + 0.00180606 Stearoyllipoteichoic acid (n=24), linked, N-acetyl-D-glucosamine + 0.00180606 Isoheptadecanoyllipoteichoic acid (n=24), linked, N-acetyl-D-glucosamine + 0.00180606 Anteisoheptadecanoyllipoteichoic acid (n=24), linked, N-acetyl-D-glucosamine + 0.00180606 Stearoyllipoteichoic acid (n=24), linked, D-alanine substituted + 0.00180606 Isoheptadecanoyllipoteichoic acid (n=24), linked, D-alanine substituted + 0.00180606 Anteisoheptadecanoyllipoteichoic acid (n=24), linked, D-alanine substituted + 0.00858713 Stearoylcardiolipin (B. subtilis) + 0.00858713 Isoheptadecanoylcardiolipin (B. subtilis) + 0.00858713 Anteisoheptadecanoylcardiolipin (B. subtilis) + Protein biosynthesis + DNA replication + RNA transcription => 45.354 H2O + 41.257 ADP + 41.2491 Phosphate + 0.184896 PPi + 0.00793966 Dimethylbenzimidazole + 0.00793966 Cobinamide + Biomass + 0.00793966 apo-ACP + 0.00722423 Peptidoglycan polymer (n-1 subunits)  (cytosol)

14. Teichoic acid (glucose substituted) export (rxn10195_c), EC 3.6.3.40
   Prenol-45n teichoic acid-glucose substituted + Peptidoglycan polymer (n-1 subunits) <=> H+ + Undecaprenylphosphate + glycerol teichoic acid (n=45), linked, glucose substituted  (cytosol)
   Genes: 1590_._551_._peg_._297 and 1590_._551_._peg_._298

15. Teichoic acid (unsubstituted) export (rxn10194_c), EC 3.6.3.40
   Prenol-45n teichoic acid + Peptidoglycan polymer (n-1 subunits) <=> H+ + Undecaprenylphosphate + glycerol teichoic acid (n=45), linked, unsubstituted  (cytosol)
   Genes: 1590_._551_._peg_._297 and 1590_._551_._peg_._298

16. Teichoic acid (D-alanine substituted) export (rxn10196_c), EC 3.6.3.40
   Prenol-45n teichoic acid-alanine substituted + Peptidoglycan polymer (n-1 subunits) <=> H+ + Undecaprenylphosphate + glycerol teichoic acid (n=45), linked, D-ala substituted  (cytosol)
   Genes: 1590_._551_._peg_._297 and 1590_._551_._peg_._298

17. Peptidoglycan subunit synthesis (rxn10199_c)
   Undecaprenyl-diphospho-N-acetylmuramoyl--N-acetylglucosamine-L-ala-D-glu-meso-2-6-diaminopimeloyl-D-ala-D-ala + Peptidoglycan polymer (n-1 subunits) <=> Bactoprenyl diphosphate + Peptidoglycan polymer (n subunits)  (cytosol)
   Genes: 1590_._551_._peg_._1113 or 1590_._551_._peg_._1433

18. methionyl aminopeptidase (rxn12644_c)
   H2O + ala-L-Thr-L <=> L-Alanine + L-Threonine  (cytosol)
   Genes: 1590_._551_._peg_._217 or 1590_._551_._peg_._1277

19. aminopeptidase (rxn12639_c), EC 3.4.13.18
   H2O + Ala-Gln <=> L-Alanine + L-Glutamine  (cytosol)
   Genes: 1590_._551_._peg_._217 or 1590_._551_._peg_._1277

20. aminopeptidase (rxn12633_c), EC 3.4.13.18
   H2O + ala-L-asp-L <=> L-Alanine + L-Aspartate  (cytosol)
   Genes: 1590_._551_._peg_._217 or 1590_._551_._peg_._1277

21. aminopeptidase (rxn12642_c), EC 3.4.13.18
   H2O + Ala-His <=> L-Alanine + L-Histidine  (cytosol)
   Genes: 1590_._551_._peg_._217 or 1590_._551_._peg_._1277

22. methionyl aminopeptidase (rxn12636_c)
   H2O + H+ + met-L-ala-L <=> L-Alanine + L-Methionine  (cytosol)
   Genes: 1590_._551_._peg_._217 or 1590_._551_._peg_._1277

23. aminopeptidase (rxn12635_c), EC 3.4.13.18
   H2O + Gly-Met <=> Glycine + L-Methionine  (cytosol)
   Genes: 1590_._551_._peg_._217 or 1590_._551_._peg_._1277

24. Gly-Leu aminopeptidase (rxn12845_c), EC 3.4.11.2
   H2O + Gly-Leu <=> Glycine + L-Leucine  (cytosol)
   Genes: 1590_._551_._peg_._217 or 1590_._551_._peg_._1277

25. Glycodeoxycholate amidohydrolase (rxn03094_c), EC 3.5.1.24
   H2O + Glycodeoxycholate <=> Glycine + Deoxycholate  (cytosol)
   Genes: 1590_._551_._peg_._1652

26. methionyl aminopeptidase (rxn12645_c)
   H2O + gly-asn-L <=> Glycine + L-Asparagine  (cytosol)
   Genes: 1590_._551_._peg_._217 or 1590_._551_._peg_._1277

27. Taurodeoxycholate amidohydrolase (rxn03095_c), EC 3.5.1.24
   H2O + Taurodeoxycholate <=> Taurine + Deoxycholate  (cytosol)
   Genes: 1590_._551_._peg_._1652

28. L-Histidinol:NAD+ oxidoreductase (rxn00859_c), EC 1.1.1.23
   H2O + 2 NAD + L-Histidinol <=> 2 NADH + 3 H+ + L-Histidine  (cytosol)
   Genes: 1590_._551_._peg_._2103

29. thiazole phosphate synthesis (rxn09310_c)
   ATP + L-Tyrosine + L-Cysteine + 1-deoxy-D-xylulose5-phosphate => H2O + CO2 + PPi + AMP + L-Alanine + 2 H+ + 4-Methyl-5--2-phosphoethyl-thiazole + 4-Hydroxy-benzylalcohol  (cytosol)
   Genes: 1590_._551_._peg_._1813

30. O-Succinyl-L-homoserine succinate-lyase (adding cysteine) (rxn01816_c), EC 2.5.1.48
   Succinate + H+ + Cystathionine <=> L-Cysteine + O-Succinyl-L-homoserine  (cytosol)
   Genes: 1590_._551_._peg_._2159

31. O-Acylcarnitine acylhydrolase (rxn06062_c), EC 3.1.1.28
   H2O + O-Acylcarnitine <=> Carboxylic acid + H+ + Carnitine  (cytosol)
   Genes: 1590_._551_._peg_._1844

32. rxn07056 (rxn07056_c), EC 3.5.1.1, 3.5.1.12, 3.5.1.19
   H2O + Amide <=> NH3 + Carboxylic acid  (cytosol)
   Genes: 1590_._551_._peg_._2114 or 1590_._551_._peg_._2798 or 1590_._551_._peg_._57

33. palmitoyl-lipoteichoic acid synthesis (n=24), linked, glucose substituted (rxn10298_c), EC 2.4.1.52
   24 UDP-glucose + Palmitoyllipoteichoic acid (n=24), linked, unsubstituted <=> 24 UDP + Palmitoyllipoteichoic acid (n=24), linked, glucose substituted  (cytosol)
   Genes: 1590_._551_._peg_._1024 or 1590_._551_._peg_._1029 or 1590_._551_._peg_._1030 or 1590_._551_._peg_._1032

34. [Acyl-carrier-protein] acetyltransferase (rxn05457_c)
   CoA + Myristoyl-ACP <=> Myristoyl-CoA + ACP  (cytosol)
   Genes: 1590_._551_._peg_._1363

35. stearyl-ACP:[acyl-carrier-protein] transferase (rxn05459_c), EC 2.3.1.3
   CoA + H+ + Octodecanoyl-ACP <=> strcoa + ACP  (cytosol)
   Genes: 1590_._551_._peg_._1363

36. 13-methyl-tetra-decanoyl-ACP:[acyl-carrier-protein] transferase (rxn05453_c), EC 2.3.1.0
   CoA + 2 H+ + 13-methyl-tetra-decanoyl-ACP <=> fa3coa + ACP  (cytosol)
   Genes: 1590_._551_._peg_._1363

37. 2-methylbutanoyl-CoA:[acyl-carrier-protein] transferase (rxn05358_c), EC 2.3.1.0
   2-Methylbutyryl-CoA + ACP <=> CoA + H+ + 2-methylbutyryl-ACP  (cytosol)
   Genes: 1590_._551_._peg_._1363

38. 4-methyl-3-oxo-hexanoyl-ACP:malonyl-[acyl-carrier-protein] C-acyltransferase (decarboxylating) (rxn05359_c), EC 2.3.1.0
   Malonyl-acyl-carrierprotein- + 2-methylbutyryl-ACP => CO2 + ACP + 4-methyl-3-oxo-hexanoyl-ACP  (cytosol)
   Genes: (1590_._551_._peg_._1361 or 1590_._551_._peg_._490) and 1590_._551_._peg_._1365

39. 2-methylpropionyl-CoA:[acyl-carrier-protein] transferase (rxn05408_c), EC 2.3.1.0
   Isobutyryl-CoA + ACP <=> CoA + H+ + isobutyryl-ACP  (cytosol)
   Genes: 1590_._551_._peg_._1363

40. 2-methylpropionyl-ACP:malonyl-[acyl-carrier-protein] C-acyltransferase (decarboxylating) (rxn05409_c), EC 2.3.1.0
   Malonyl-acyl-carrierprotein- + isobutyryl-ACP => CO2 + ACP + 4-methyl-3-oxo-pentanoyl-ACP  (cytosol)
   Genes: (1590_._551_._peg_._1361 or 1590_._551_._peg_._490) and 1590_._551_._peg_._1365

41. 14-methyl-hexa-decanoyl-ACP:[acyl-carrier-protein] transferase (rxn05452_c), EC 2.3.1.0
   CoA + 2 H+ + 14-methyl-hexa-decanoyl-ACP <=> fa12coa + ACP  (cytosol)
   Genes: 1590_._551_._peg_._1363

42. anteisoheptadecanoyl-glycerol-3-phosphate O-acyltransferase (rxn10206_c), EC 2.3.1.15
   Glycerol-3-phosphate + fa12coa => CoA + 1-anteisoheptadecanoyl-sn-glycerol 3-phosphate  (cytosol)

43. anteisoheptadecanoyl-1-acylglycerol-3-phosphate O-acyltransferase (rxn10215_c), EC 2.3.1.51
   fa12coa + 1-anteisoheptadecanoyl-sn-glycerol 3-phosphate => CoA + H+ + 1,2-dianteisoheptadecanoyl-sn-glycerol 3-phosphate  (cytosol)

44. anteisoheptadecanoyl-phosphatidate cytidylyltransferase (rxn10221_c), EC 2.7.7.41
   CTP + 1,2-dianteisoheptadecanoyl-sn-glycerol 3-phosphate <=> PPi + H+ + CDP-1,2-dianteisoheptadecanoylglycerol  (cytosol)
   Genes: 1590_._551_._peg_._1697

45. anteisoheptadecanoyl-CDPdiacylglycerol:sn-glycerol-3-phosphate 3-phosphatidyltransferase (rxn10260_c), EC 2.7.8.5
   Glycerol-3-phosphate + CDP-1,2-dianteisoheptadecanoylglycerol <=> CMP + Dianteisoheptadecanoylphosphatidylglycerophosphate  (cytosol)
   Genes: 1590_._551_._peg_._1922

46. anteisoheptadecanoyl-Phosphatidylglycerophosphate phosphohydrolase (rxn10266_c), EC 3.1.3.27
   H2O + Dianteisoheptadecanoylphosphatidylglycerophosphate => Phosphate + H+ + Dianteisoheptadecanoylphosphatidylglycerol  (cytosol)

47. anteisoheptadecanoyl-cardiolipin synthase (rxn10338_c)
   2 Dianteisoheptadecanoylphosphatidylglycerol => Glycerol + Anteisoheptadecanoylcardiolipin (B. subtilis)  (cytosol)

48. Glycerophosphodiester phosphodiesterase (Glycerophosphoglycerol) (rxn08669_c), EC 3.1.4.46
   H2O + Glycerophosphoglycerol <=> H+ + Glycerol-3-phosphate + Glycerol  (cytosol)
   Genes: 1590_._551_._peg_._1047 or 1590_._551_._peg_._1262 or 1590_._551_._peg_._2122

49. isopentadecanoyl-CDPdiacylglycerol:sn-glycerol-3-phosphate 3-phosphatidyltransferase (rxn10262_c), EC 2.7.8.5
   Glycerol-3-phosphate + CDP-1,2-diisopentadecanoylglycerol <=> CMP + Diisopentadecanoylphosphatidylglycerophosphate  (cytosol)
   Genes: 1590_._551_._peg_._1922

50. anteisopentadecanoyl-CDPdiacylglycerol:sn-glycerol-3-phosphate 3-phosphatidyltransferase (rxn10263_c), EC 2.7.8.5
   Glycerol-3-phosphate + CDP-1,2-dianteisopentadecanoylglycerol <=> CMP + Dianteisopentadecanoylphosphatidylglycerophosphate  (cytosol)
   Genes: 1590_._551_._peg_._1922

51. Phosphatidylglycerol synthase (n-C16:0) (rxn09111_c), EC 2.7.8.5
   Glycerol-3-phosphate + CDP-1,2-dihexadecanoylglycerol <=> CMP + Phosphatidylglycerophosphate dihexadecanoyl  (cytosol)
   Genes: 1590_._551_._peg_._1922

52. Phosphatidylglycerol synthase (n-C18:1) (rxn09114_c), EC 2.7.8.5
   Glycerol-3-phosphate + CDP-1,2-dioctadec-11-enoylglycerol <=> CMP + Phosphatidylglycerophosphate dioctadec-11-enoyl  (cytosol)
   Genes: 1590_._551_._peg_._1922

53. isohexadecanoyl-CDPdiacylglycerol:sn-glycerol-3-phosphate 3-phosphatidyltransferase (rxn10264_c), EC 2.7.8.5
   Glycerol-3-phosphate + CDP-1,2-diisohexadecanoylglycerol <=> CMP + Diisohexadecanoylphosphatidylglycerophosphate  (cytosol)
   Genes: 1590_._551_._peg_._1922

54. Phosphatidylglycerol synthase (n-C18:0) (rxn09113_c), EC 2.7.8.5
   Glycerol-3-phosphate + CDP-1,2-dioctadecanoylglycerol <=> CMP + Phosphatidylglycerophosphate dioctadecanoyl  (cytosol)
   Genes: 1590_._551_._peg_._1922

55. Phosphatidylglycerol synthase (n-C14:1) (rxn09110_c), EC 2.7.8.5
   Glycerol-3-phosphate + CDP-1,2-ditetradec-7-enoylglycerol <=> CMP + Phosphatidylglycerophosphate ditetradec-7-enoyl  (cytosol)
   Genes: 1590_._551_._peg_._1922

56. Phosphatidylglycerol synthase (n-C14:0) (rxn09109_c), EC 2.7.8.5
   Glycerol-3-phosphate + CDP-1,2-ditetradecanoylglycerol <=> CMP + Phosphatidylglycerophosphate ditetradecanoyl  (cytosol)
   Genes: 1590_._551_._peg_._1922

57. isoheptadecanoyl-CDPdiacylglycerol:sn-glycerol-3-phosphate 3-phosphatidyltransferase (rxn10259_c), EC 2.7.8.5
   Glycerol-3-phosphate + CDP-1,2-diisoheptadecanoylglycerol <=> CMP + Diisoheptadecanoylphosphatidylglycerophosphate  (cytosol)
   Genes: 1590_._551_._peg_._1922

58. isoheptadecanoyl-Phosphatidylglycerophosphate phosphohydrolase (rxn10265_c), EC 3.1.3.27
   H2O + Diisoheptadecanoylphosphatidylglycerophosphate => Phosphate + H+ + Diisoheptadecanoylphosphatidylglycerol  (cytosol)

59. isoheptadecanoyl-cardiolipin synthase (rxn10337_c)
   2 Diisoheptadecanoylphosphatidylglycerol => Glycerol + Isoheptadecanoylcardiolipin (B. subtilis)  (cytosol)

60. isotetradecanoyl-CDPdiacylglycerol:sn-glycerol-3-phosphate 3-phosphatidyltransferase (rxn10261_c), EC 2.7.8.5
   Glycerol-3-phosphate + CDP-1,2-diisotetradecanoylglycerol <=> CMP + Diisotetradecanoylphosphatidylglycerophosphate  (cytosol)
   Genes: 1590_._551_._peg_._1922

61. Phosphatidylglycerol synthase (n-C12:0) (rxn09108_c), EC 2.7.8.5
   Glycerol-3-phosphate + CDP-1,2-didodecanoylglycerol <=> CMP + Phosphatidylglycerophosphate didodecanoyl  (cytosol)
   Genes: 1590_._551_._peg_._1922

62. Phosphatidylglycerol synthase (n-C16:1) (rxn09112_c), EC 2.7.8.5
   Glycerol-3-phosphate + CDP-1,2-dihexadec-9-enoylglycerol <=> CMP + Phosphatidylglycerophosphate dihexadec-9-enoyl  (cytosol)
   Genes: 1590_._551_._peg_._1922

63. Lysophospholipase L2 (2-acylglycerophosphotidate, n-C18:0) (rxn08822_c), EC 3.1.1.5
   2 H+ + Glycerol-3-phosphate + ocdca => H2O + 2-octadecanoyl-sn-glycerol 3-phosphate  (cytosol)

64. Phospholipase A1 (phosphatidate, n-C18:0) (periplasm) (rxn09128_c), EC 3.1.1.32
   H+ + ocdca + 2-octadecanoyl-sn-glycerol 3-phosphate => H2O + 1,2-dioctadecanoyl-sn-glycerol 3-phosphate  (cytosol)

65. CDP-diacylglycerol synthetase (n-C18:0) (rxn08311_c), EC 2.7.7.41
   CTP + 1,2-dioctadecanoyl-sn-glycerol 3-phosphate <=> PPi + H+ + CDP-1,2-dioctadecanoylglycerol  (cytosol)
   Genes: 1590_._551_._peg_._1697

66. diacylglycerol kinase (n-C18:0) (rxn08299_c), EC 2.7.1.107
   ADP + 1,2-dioctadecanoyl-sn-glycerol 3-phosphate => ATP + 1,2-Diacyl-sn-glycerol dioctadecanoyl  (cytosol)

67. stearoyl-UDP-glucosyltransferase (monoglucosyl) (rxn10282_c)
   UDP-glucose + 1,2-Diacyl-sn-glycerol dioctadecanoyl => UDP + Monoglucosyl-1,2 distearoylglycerol  (cytosol)

68. stearoyl-UDP-glucosyltransferase (diglucosyl) (rxn10273_c)
   UDP-glucose + Monoglucosyl-1,2 distearoylglycerol => UDP + Diglucosyl-1,2 distearoylglycerol  (cytosol)

69. stearoyl-lipoteichoic acid synthesis (n=24), linked, unsubstituted (rxn10291_c), EC 2.7.8.12
   24 CDPglycerol + Diglucosyl-1,2 distearoylglycerol => 24 CMP + 24 H+ + Stearoyllipoteichoic acid (n=24), linked, unsubstituted  (cytosol)

70. stearoyl-lipoteichoic acid synthesis (n=24), linked, glucose substituted (rxn10300_c), EC 2.4.1.52
   24 UDP-glucose + Stearoyllipoteichoic acid (n=24), linked, unsubstituted <=> 24 UDP + Stearoyllipoteichoic acid (n=24), linked, glucose substituted  (cytosol)
   Genes: 1590_._551_._peg_._1024 or 1590_._551_._peg_._1029 or 1590_._551_._peg_._1030 or 1590_._551_._peg_._1032

71. stearoyl-lipoteichoic acid synthesis (n=24), unlinked, D-alanine substituted (rxn10318_c)
   24 ATP + 24 D-Alanine + Stearoyllipoteichoic acid (n=24), linked, unsubstituted => 24 PPi + 24 AMP + 48 H+ + Stearoyllipoteichoic acid (n=24), linked, D-alanine substituted  (cytosol)
   Genes: 1590_._551_._peg_._1667

72. stearoyl-lipoteichoic acid synthesis (n=24), linked, N-acetylglucosamine substituted (rxn10309_c), EC 2.7.8.-
   24 UDP-N-acetylglucosamine + Stearoyllipoteichoic acid (n=24), linked, unsubstituted => 24 UDP + Stearoyllipoteichoic acid (n=24), linked, N-acetyl-D-glucosamine  (cytosol)

73. isoheptadecanoyl-glycerol-3-phosphate O-acyltransferase (rxn10205_c), EC 2.3.1.15
   Glycerol-3-phosphate + fa11coa => CoA + 1-isoheptadecanoyl-sn-glycerol 3-phosphate  (cytosol)

74. isoheptadecanoyl-1-acylglycerol-3-phosphate O-acyltransferase (rxn10214_c), EC 2.3.1.51
   fa11coa + 1-isoheptadecanoyl-sn-glycerol 3-phosphate => CoA + H+ + 1,2-diisoheptadecanoyl-sn-glycerol 3-phosphate  (cytosol)

75. isoheptadecanoyl-phosphatidate cytidylyltransferase (rxn10220_c), EC 2.7.7.41
   CTP + 1,2-diisoheptadecanoyl-sn-glycerol 3-phosphate <=> PPi + H+ + CDP-1,2-diisoheptadecanoylglycerol  (cytosol)
   Genes: 1590_._551_._peg_._1697

76. isoheptadecanoyl-CDPdiacylglycerol-serine O-phosphatidyltransferase (rxn10226_c), EC 2.7.8.8
   L-Serine + CDP-1,2-diisoheptadecanoylglycerol => CMP + 2 H+ + Diisoheptadecanoylphosphatidylserine  (cytosol)

77. isoheptadecanoyl-phosphatidylserine decarboxylase (rxn10232_c), EC 4.1.1.65
   2 H+ + Diisoheptadecanoylphosphatidylserine => CO2 + Diisoheptadecanoylphosphatidylethanolamine  (cytosol)

78. isoheptadecanoyl-phosphatidic acid phosphatase (rxn10238_c), EC 3.1.3.4
   H2O + 1,2-diisoheptadecanoyl-sn-glycerol 3-phosphate => Phosphate + H+ + 1,2-Diisoheptadecanoyl-sn-glycerol  (cytosol)

79. isoheptadecanoyl-UDP-glucosyltransferase (monoglucosyl) (rxn10283_c)
   UDP-glucose + 1,2-Diisoheptadecanoyl-sn-glycerol => UDP + Monoglucosyl-1,2 diisoheptadecanoylglycerol  (cytosol)

80. isoheptadecanoyl-UDP-glucosyltransferase (diglucosyl) (rxn10274_c)
   UDP-glucose + Monoglucosyl-1,2 diisoheptadecanoylglycerol => UDP + Diglucosyl-1,2 diisoheptadecanoylglycerol  (cytosol)

81. isoheptadecanoyl-lipoteichoic acid synthesis (n=24), linked, unsubstituted (rxn10292_c), EC 2.7.8.12
   24 CDPglycerol + Diglucosyl-1,2 diisoheptadecanoylglycerol => 24 CMP + 24 H+ + Isoheptadecanoyllipoteichoic acid (n=24), linked, unsubstituted  (cytosol)

82. isoheptadecanoyl-lipoteichoic acid synthesis (n=24), linked, glucose substituted (rxn10301_c), EC 2.4.1.52
   24 UDP-glucose + Isoheptadecanoyllipoteichoic acid (n=24), linked, unsubstituted <=> 24 UDP + Isoheptadecanoyllipoteichoic acid (n=24), linked, glucose substituted  (cytosol)
   Genes: 1590_._551_._peg_._1024 or 1590_._551_._peg_._1029 or 1590_._551_._peg_._1030 or 1590_._551_._peg_._1032

83. isoheptadecanoyl-lipoteichoic acid synthesis (n=24), unlinked, D-alanine substituted (rxn10319_c)
   24 ATP + 24 D-Alanine + Isoheptadecanoyllipoteichoic acid (n=24), linked, unsubstituted => 24 PPi + 24 AMP + 48 H+ + Isoheptadecanoyllipoteichoic acid (n=24), linked, D-alanine substituted  (cytosol)
   Genes: 1590_._551_._peg_._1667

84. isoheptadecanoyl-lipoteichoic acid synthesis (n=24), linked, N-acetylglucosamine substituted (rxn10310_c), EC 2.7.8.-
   24 UDP-N-acetylglucosamine + Isoheptadecanoyllipoteichoic acid (n=24), linked, unsubstituted => 24 UDP + Isoheptadecanoyllipoteichoic acid (n=24), linked, N-acetyl-D-glucosamine  (cytosol)

85. anteisoheptadecanoyl-CDPdiacylglycerol-serine O-phosphatidyltransferase (rxn10227_c), EC 2.7.8.8
   L-Serine + CDP-1,2-dianteisoheptadecanoylglycerol => CMP + 2 H+ + Dianteisoheptadecanoylphosphatidylserine  (cytosol)

86. anteisoheptadecanoyl-phosphatidylserine decarboxylase (rxn10233_c), EC 4.1.1.65
   2 H+ + Dianteisoheptadecanoylphosphatidylserine => CO2 + Dianteisoheptadecanoylphosphatidylethanolamine  (cytosol)

87. anteisoheptadecanoyl-phosphatidic acid phosphatase (rxn10239_c), EC 3.1.3.4
   H2O + 1,2-dianteisoheptadecanoyl-sn-glycerol 3-phosphate => Phosphate + H+ + 1,2-Dianteisoheptadecanoyl-sn-glycerol  (cytosol)

88. anteisoheptadecanoyl-UDP-glucosyltransferase (monoglucosyl) (rxn10284_c)
   UDP-glucose + 1,2-Dianteisoheptadecanoyl-sn-glycerol => UDP + Monoglucosyl-1,2 dianteisoheptadecanoylglycerol  (cytosol)

89. anteisoheptadecanoyl-UDP-glucosyltransferase (diglucosyl) (rxn10275_c)
   UDP-glucose + Monoglucosyl-1,2 dianteisoheptadecanoylglycerol => UDP + Diglucosyl-1,2 dianteisoheptadecanoylglycerol  (cytosol)

90. anteisoheptadecanoyl-lipoteichoic acid synthesis (n=24), linked, unsubstituted (rxn10293_c), EC 2.7.8.12
   24 CDPglycerol + Diglucosyl-1,2 dianteisoheptadecanoylglycerol => 24 CMP + 24 H+ + Anteisoheptadecanoyllipoteichoic acid (n=24), linked, unsubstituted  (cytosol)

91. anteisoheptadecanoyl-lipoteichoic acid synthesis (n=24), linked, glucose substituted (rxn10302_c), EC 2.4.1.52
   24 UDP-glucose + Anteisoheptadecanoyllipoteichoic acid (n=24), linked, unsubstituted <=> 24 UDP + Anteisoheptadecanoyllipoteichoic acid (n=24), linked, glucose substituted  (cytosol)
   Genes: 1590_._551_._peg_._1024 or 1590_._551_._peg_._1029 or 1590_._551_._peg_._1030 or 1590_._551_._peg_._1032

92. anteisoheptadecanoyl-lipoteichoic acid synthesis (n=24), unlinked, D-alanine substituted (rxn10320_c)
   24 ATP + 24 D-Alanine + Anteisoheptadecanoyllipoteichoic acid (n=24), linked, unsubstituted => 24 PPi + 24 AMP + 48 H+ + Anteisoheptadecanoyllipoteichoic acid (n=24), linked, D-alanine substituted  (cytosol)
   Genes: 1590_._551_._peg_._1667

93. anteisoheptadecanoyl-lipoteichoic acid synthesis (n=24), linked, N-acetylglucosamine substituted (rxn10311_c), EC 2.7.8.-
   24 UDP-N-acetylglucosamine + Anteisoheptadecanoyllipoteichoic acid (n=24), linked, unsubstituted => 24 UDP + Anteisoheptadecanoyllipoteichoic acid (n=24), linked, N-acetyl-D-glucosamine  (cytosol)

94. 12-methyl-tetra-decanoyl-ACP:[acyl-carrier-protein] transferase (rxn05451_c), EC 2.3.1.0
   CoA + 2 H+ + 12-methyl-tetra-decanoyl-ACP <=> fa4coa + ACP  (cytosol)
   Genes: 1590_._551_._peg_._1363

95. 12-methyl-tridecanoyl-ACP:[acyl-carrier-protein] transferase (rxn05455_c), EC 2.3.1.0
   CoA + 2 H+ + 12-methyl-tridecanoyl-ACP <=> fa1coa + ACP  (cytosol)
   Genes: 1590_._551_._peg_._1363

96. 15-methyl-hexa-decanoyl-ACP:[acyl-carrier-protein] transferase (rxn05454_c), EC 2.3.1.0
   CoA + 2 H+ + 15-methyl-hexa-decanoyl-ACP <=> fa11coa + ACP  (cytosol)
   Genes: 1590_._551_._peg_._1363

97. 14-methyl-pentadecanoyl-ACP:[acyl-carrier-protein] transferase (rxn05456_c), EC 2.3.1.0
   CoA + 2 H+ + 14-methyl-pentadecanoyl-ACP <=> fa6coa + ACP  (cytosol)
   Genes: 1590_._551_._peg_._1363

98. 3-methylbutanoyl-CoA:[acyl-carrier-protein] transferase (rxn05383_c), EC 2.3.1.0
   Isovaleryl-CoA + ACP <=> CoA + H+ + isovaleryl-ACP  (cytosol)
   Genes: 1590_._551_._peg_._1363

99. 3-methylbutanoyl-ACP:malonyl-[acyl-carrier-protein] C-acyltransferase (decarboxylating) (rxn05384_c), EC 2.3.1.0
   Malonyl-acyl-carrierprotein- + isovaleryl-ACP => CO2 + ACP + 5-methyl-3-oxo-hexanoyl-ACP  (cytosol)
   Genes: (1590_._551_._peg_._1361 or 1590_._551_._peg_._490) and 1590_._551_._peg_._1365

100. 5-methyl-3-oxo-hexanoyl-ACP:NADP+ oxidoreductase (rxn05385_c), EC 1.1.1.0
   NADPH + H+ + 5-methyl-3-oxo-hexanoyl-ACP => NADP + 5-methyl-3-hydroxy-hexanoyl-ACP  (cytosol)

101. 5-methyl-3-hydroxy-hexanoyl-ACP hydro-lyase (rxn05386_c), EC 4.2.1.0
   5-methyl-3-hydroxy-hexanoyl-ACP => H2O + 5-methyl-trans-hex-2-enoyl-ACP  (cytosol)

102. 5-methyl-trans-hex-2-enoyl-ACP:NAD+ oxidoreductase (A-specific) (rxn05439_c), EC 1.3.1.0
   NADH + H+ + 5-methyl-trans-hex-2-enoyl-ACP => NAD + 5-methyl-hexanoyl-ACP  (cytosol)
   Genes: 1590_._551_._peg_._1371

103. 5-methyl-hexanoyl-ACP:malonyl-[acyl-carrier-protein] C-acyltransferase (decarboxylating) (rxn05388_c), EC 2.3.1.0
   Malonyl-acyl-carrierprotein- + 5-methyl-hexanoyl-ACP => CO2 + ACP + 7-methyl-3-oxo-octanoyl-ACP  (cytosol)
   Genes: (1590_._551_._peg_._1361 or 1590_._551_._peg_._490) and 1590_._551_._peg_._1365

104. 7-methyl-3-oxo-octanoyl-ACP:NADP+ oxidoreductase (rxn05389_c), EC 1.1.1.0
   NADPH + H+ + 7-methyl-3-oxo-octanoyl-ACP => NADP + 7-methyl-3-hydroxy-octanoyl-ACP  (cytosol)

105. 7-methyl-3-hydroxy-octanoyl-ACP hydro-lyase (rxn05390_c), EC 4.2.1.0
   7-methyl-3-hydroxy-octanoyl-ACP => H2O + 7-methyl-trans-oct-2-enoyl-ACP  (cytosol)

106. 7-methyl-trans-oct-2-enoyl-ACP:NAD+ oxidoreductase (A-specific) (rxn05440_c), EC 1.3.1.0
   NADH + H+ + 7-methyl-trans-oct-2-enoyl-ACP => NAD + 7-methyl-octanoyl-ACP  (cytosol)
   Genes: 1590_._551_._peg_._1371

107. 7-methyl-octanoyl-ACP:malonyl-[acyl-carrier-protein] C-acyltransferase (decarboxylating) (rxn05392_c), EC 2.3.1.0
   Malonyl-acyl-carrierprotein- + 7-methyl-octanoyl-ACP => CO2 + ACP + 9-methyl-3-oxo-decanoyl-ACP  (cytosol)
   Genes: (1590_._551_._peg_._1361 or 1590_._551_._peg_._490) and 1590_._551_._peg_._1365

108. 9-methyl-3-oxo-decanoyl-ACP:NADP+ oxidoreductase (rxn05393_c), EC 1.1.1.0
   NADPH + H+ + 9-methyl-3-oxo-decanoyl-ACP => NADP + 9-methyl-3-hydroxy-decanoyl-ACP  (cytosol)

109. 9-methyl-3-hydroxy-decanoyl-ACP hydro-lyase (rxn05394_c), EC 4.2.1.0
   9-methyl-3-hydroxy-decanoyl-ACP => H2O + 9-methyl-trans-dec-2-enoyl-ACP  (cytosol)

110. 9-methyl-trans-dec-2-enoyl-ACP:NAD+ oxidoreductase (A-specific) (rxn05441_c), EC 1.3.1.0
   NADH + H+ + 9-methyl-trans-dec-2-enoyl-ACP => NAD + 9-methyl-decanoyl-ACP  (cytosol)
   Genes: 1590_._551_._peg_._1371

111. 9-methyl-decanoyl-ACP:malonyl-[acyl-carrier-protein] C-acyltransferase (decarboxylating) (rxn05396_c), EC 2.3.1.0
   Malonyl-acyl-carrierprotein- + 9-methyl-decanoyl-ACP => CO2 + ACP + 11-methyl-3-oxo-dodecanoyl-ACP  (cytosol)
   Genes: (1590_._551_._peg_._1361 or 1590_._551_._peg_._490) and 1590_._551_._peg_._1365

112. 11-methyl-3-oxo-dodecanoyl-ACP:NADP+ oxidoreductase (rxn05397_c), EC 1.1.1.0
   NADPH + H+ + 11-methyl-3-oxo-dodecanoyl-ACP => NADP + 11-methyl-3-hydroxy-dodecanoyl-ACP  (cytosol)

113. 11-methyl-3-hydroxy-dodecanoyl-ACP hydro-lyase (rxn05398_c), EC 4.2.1.0
   11-methyl-3-hydroxy-dodecanoyl-ACP => H2O + 11-methyl-trans-dodec-2-enoyl-ACP  (cytosol)

114. 11-methyl-trans-dodec-2-enoyl-ACP:NAD+ oxidoreductase (A-specific) (rxn05442_c), EC 1.3.1.0
   NADH + H+ + 11-methyl-trans-dodec-2-enoyl-ACP => NAD + 11-methyl-dodecanoyl-ACP  (cytosol)
   Genes: 1590_._551_._peg_._1371

115. 11-methyl-dodecanoyl-ACP:malonyl-[acyl-carrier-protein] C-acyltransferase (decarboxylating) (rxn05400_c), EC 2.3.1.0
   Malonyl-acyl-carrierprotein- + 11-methyl-dodecanoyl-ACP => CO2 + ACP + 13-methyl-3-oxo-tetra-decanoyl-ACP  (cytosol)
   Genes: (1590_._551_._peg_._1361 or 1590_._551_._peg_._490) and 1590_._551_._peg_._1365

116. 13-methyl-3-oxo-tetra-decanoyl-ACP:NADP+ oxidoreductase (rxn05401_c), EC 1.1.1.0
   NADPH + H+ + 13-methyl-3-oxo-tetra-decanoyl-ACP => NADP + 13-methyl-3-hydroxy-tetra-decanoyl-ACP  (cytosol)

117. 13-methyl-3-hydroxy-tetra-decanoyl-ACP hydro-lyase (rxn05402_c), EC 4.2.1.0
   13-methyl-3-hydroxy-tetra-decanoyl-ACP => H2O + 13-methyl-trans-tetra-dec-2-enoyl-ACP  (cytosol)

118. 13-methyl-trans-tetra-dec-2-enoyl-ACP:NAD+ oxidoreductase (A-specific) (rxn05443_c), EC 1.3.1.0
   NADH + H+ + 13-methyl-trans-tetra-dec-2-enoyl-ACP => NAD + 13-methyl-tetra-decanoyl-ACP  (cytosol)
   Genes: 1590_._551_._peg_._1371

119. 13-methyl-tetra-decanoyl-ACP:malonyl-[acyl-carrier-protein] C-acyltransferase (decarboxylating) (rxn05404_c), EC 2.3.1.0
   Malonyl-acyl-carrierprotein- + 13-methyl-tetra-decanoyl-ACP => CO2 + ACP + 15-methyl-3-oxo-hexa-decanoyl-ACP  (cytosol)
   Genes: (1590_._551_._peg_._1361 or 1590_._551_._peg_._490) and 1590_._551_._peg_._1365

120. 15-methyl-3-oxo-hexa-decanoyl-ACP:NADP+ oxidoreductase (rxn05405_c), EC 1.1.1.0
   NADPH + H+ + 15-methyl-3-oxo-hexa-decanoyl-ACP => NADP + 15-methyl-3-hydroxy-hexa-decanoyl-ACP  (cytosol)

121. 15-methyl-3-hydroxy-hexa-decanoyl-ACP hydro-lyase (rxn05406_c), EC 4.2.1.0
   15-methyl-3-hydroxy-hexa-decanoyl-ACP => H2O + 15-methyl-trans-hexa-dec-2-enoyl-ACP  (cytosol)

122. 15-methyl-trans-hexa-dec-2-enoyl-ACP:NAD+ oxidoreductase (A-specific) (rxn05444_c), EC 1.3.1.0
   NADH + H+ + 15-methyl-trans-hexa-dec-2-enoyl-ACP => NAD + 15-methyl-hexa-decanoyl-ACP  (cytosol)
   Genes: 1590_._551_._peg_._1371

123. 4-methyl-3-oxo-hexanoyl-ACP:NADP+ oxidoreductase (rxn05360_c), EC 1.1.1.0
   NADPH + H+ + 4-methyl-3-oxo-hexanoyl-ACP => NADP + 4-methyl-3-hydroxy-hexanoyl-ACP  (cytosol)

124. 4-methyl-3-hydroxy-hexanoyl-ACP hydro-lyase (rxn05361_c), EC 4.2.1.0
   4-methyl-3-hydroxy-hexanoyl-ACP => H2O + 4-methyl-trans-hex-2-enoyl-ACP  (cytosol)

125. 4-methyl-trans-hex-2-enoyl-ACP:NAD+ oxidoreductase (A-specific) (rxn05433_c), EC 1.3.1.0
   NADH + H+ + 4-methyl-trans-hex-2-enoyl-ACP => NAD + 4-methyl-hexanoyl-ACP  (cytosol)
   Genes: 1590_._551_._peg_._1371

126. 4-methyl-hexanoyl-ACP:malonyl-[acyl-carrier-protein] C-acyltransferase (decarboxylating) (rxn05363_c), EC 2.3.1.0
   Malonyl-acyl-carrierprotein- + 4-methyl-hexanoyl-ACP => CO2 + ACP + 6-methyl-3-oxo-octanoyl-ACP  (cytosol)
   Genes: (1590_._551_._peg_._1361 or 1590_._551_._peg_._490) and 1590_._551_._peg_._1365

127. 6-methyl-3-oxo-octanoyl-ACP:NADP+ oxidoreductase (rxn05364_c), EC 1.1.1.0
   NADPH + H+ + 6-methyl-3-oxo-octanoyl-ACP => NADP + 6-methyl-3-hydroxy-octanoyl-ACP  (cytosol)

128. 6-methyl-3-hydroxy-octanoyl-ACP hydro-lyase (rxn05365_c), EC 4.2.1.0
   6-methyl-3-hydroxy-octanoyl-ACP => H2O + 6-methyl-trans-oct-2-enoyl-ACP  (cytosol)

129. 6-methyl-trans-oct-2-enoyl-ACP:NAD+ oxidoreductase (A-specific) (rxn05434_c), EC 1.3.1.0
   NADH + H+ + 6-methyl-trans-oct-2-enoyl-ACP => NAD + 6-methyl-octanoyl-ACP  (cytosol)
   Genes: 1590_._551_._peg_._1371

130. 6-methyl-octanoyl-ACP:malonyl-[acyl-carrier-protein] C-acyltransferase (decarboxylating) (rxn05367_c), EC 2.3.1.0
   Malonyl-acyl-carrierprotein- + 6-methyl-octanoyl-ACP => CO2 + ACP + 8-methyl-3-oxo-decanoyl-ACP  (cytosol)
   Genes: (1590_._551_._peg_._1361 or 1590_._551_._peg_._490) and 1590_._551_._peg_._1365

131. 8-methyl-3-oxo-decanoyl-ACP:NADP+ oxidoreductase (rxn05368_c), EC 1.1.1.0
   NADPH + H+ + 8-methyl-3-oxo-decanoyl-ACP => NADP + 8-methyl-3-hydroxy-decanoyl-ACP  (cytosol)

132. 8-methyl-3-hydroxy-decanoyl-ACP hydro-lyase (rxn05369_c), EC 4.2.1.0
   8-methyl-3-hydroxy-decanoyl-ACP => H2O + 8-methyl-trans-dec-2-enoyl-ACP  (cytosol)

133. 8-methyl-trans-dec-2-enoyl-ACP:NAD+ oxidoreductase (A-specific) (rxn05435_c), EC 1.3.1.0
   NADH + H+ + 8-methyl-trans-dec-2-enoyl-ACP => NAD + 8-methyl-decanoyl-ACP  (cytosol)
   Genes: 1590_._551_._peg_._1371

134. 8-methyl-decanoyl-ACP:malonyl-[acyl-carrier-protein] C-acyltransferase (decarboxylating) (rxn05371_c), EC 2.3.1.0
   Malonyl-acyl-carrierprotein- + 8-methyl-decanoyl-ACP => CO2 + ACP + 10-methyl-3-oxo-dodecanoyl-ACP  (cytosol)
   Genes: (1590_._551_._peg_._1361 or 1590_._551_._peg_._490) and 1590_._551_._peg_._1365

135. 10-methyl-3-oxo-dodecanoyl-ACP:NADP+ oxidoreductase (rxn05372_c), EC 1.1.1.0
   NADPH + H+ + 10-methyl-3-oxo-dodecanoyl-ACP => NADP + 10-methyl-3-hydroxy-dodecanoyl-ACP  (cytosol)

136. 10-methyl-3-hydroxy-dodecanoyl-ACP hydro-lyase (rxn05373_c), EC 4.2.1.0
   10-methyl-3-hydroxy-dodecanoyl-ACP => H2O + 10-methyl-trans-dodec-2-enoyl-ACP  (cytosol)

137. 10-methyl-trans-dodec-2-enoyl-ACP:NAD+ oxidoreductase (A-specific) (rxn05436_c), EC 1.3.1.0
   NADH + H+ + 10-methyl-trans-dodec-2-enoyl-ACP => NAD + 10-methyl-dodecanoyl-ACP  (cytosol)
   Genes: 1590_._551_._peg_._1371

138. 10-methyl-dodecanoyl-ACP:malonyl-[acyl-carrier-protein] C-acyltransferase (decarboxylating) (rxn05375_c), EC 2.3.1.0
   Malonyl-acyl-carrierprotein- + 10-methyl-dodecanoyl-ACP => CO2 + ACP + 12-methyl-3-oxo-tetra-decanoyl-ACP  (cytosol)
   Genes: (1590_._551_._peg_._1361 or 1590_._551_._peg_._490) and 1590_._551_._peg_._1365